# De Novo Triacylglycerol Biosynthesis TG(20:0/a-13:0/a-13:0) (SMP0109282, PW110325)

Organism: Bos taurus
Category: Metabolic

## Description
A triglyceride (TG, triacylglycerol, TAG, or triacylglyceride) is an ester derived from glycerol and three fatty acids. Triglycerides are the main constituents of body fat in humans and other animals, as well as vegetable fat. They are also present in the blood to enable the bidirectional transference of adipose fat and blood glucose from the liver, and are a major component of human skin oils (Wikipedia). De novo biosynthesis of triglycerides is also known as the phosphatidic acid pathway, and it is mainly associated with the liver and adipose tissue. All membrane-localized enzymes are coloured dark green in the image. First, dihydroxyacetone phosphate (or glycerone phosphate) from glycolysis is used by the cytosolic enzyme glycerol-3-phosphate dehydrogenase [NAD(+)] to synthesize sn-glycerol 3-phosphate. Second, the mitochondrial outer membrane enzyme glycerol-3-phosphate acyltransferase esterifies an acyl-group to the sn-1 position of sn-glycerol 3-phosphate to form 1-acyl-sn-glycerol 3-phosphate (lysophosphatidic acid or LPA). The next three steps are localized to the endoplasmic reticulum membrane. The enzyme 1-acyl-sn-glycerol-3-phosphate acyltransferase converts LPA into phosphatidic acid (1,2-diacyl-sn-glycerol 3-phosphate) by esterifying an acyl-group to the sn-2 position of the glycerol backbone. Next, magnesium-dependent phosphatidate phosphatase catalyzes the conversion of phosphatidic acid into diacylglycerol. Last, the enzyme diacylglycerol O-acyltransferase synthesizes triacylglycerol from diacylglycerol and a fatty acyl-CoA.

## Reactions
1. NADH + Dihydroxyacetone phosphate + Hydrogen Ion => NAD + Glycerol 3-phosphate; catalyst: Glycerol-3-phosphate dehydrogenase [NAD(+)], cytoplasmic (GPD1)
2. Eicosanoyl-CoA + Glycerol 3-phosphate => Coenzyme A + LPA(20:0/0:0); catalyst: Dihydroxyacetone phosphate acyltransferase (GNPAT)
3. Transport: LPA(20:0/0:0) [Mitochondrial Outer Membrane] => LPA(20:0/0:0) [Endoplasmic Reticulum Membrane]
4. Anteisotridecanoyl-CoA + LPA(20:0/0:0) => Coenzyme A + PA(20:0/a-13:0); catalyst: 1-acyl-sn-glycerol-3-phosphate acyltransferase alpha (AGPAT1)
5. PA(20:0/a-13:0) + Water => Phosphate + DG(20:0/a-13:0/0:0); catalyst: Lipin 1 (LPIN1)
6. Anteisotridecanoyl-CoA + DG(20:0/a-13:0/0:0) => TG(20:0/a-13:0/a-13:0) + Coenzyme A; catalyst: Diacylglycerol O-acyltransferase 1 (DGAT1)

## Linked pathways
Glycolysis via Dihydroxyacetone phosphate

## Proteins
Glycerol-3-phosphate dehydrogenase [NAD(+)], cytoplasmic (GPD1, Q5EA88); Dihydroxyacetone phosphate acyltransferase (GNPAT, A4IF87); Lipin 1 (LPIN1, E1BPE8); Diacylglycerol O-acyltransferase 1 (DGAT1, Q8MK44); 1-acyl-sn-glycerol-3-phosphate acyltransferase alpha (AGPAT1, Q95JH2)

## Metabolites
Anteisotridecanoyl-CoA; Coenzyme A; DG(20:0/a-13:0/0:0); Dihydroxyacetone phosphate; Eicosanoyl-CoA; Glycerol 3-phosphate; Hydrogen Ion; LPA(20:0/0:0); NAD; NADH; PA(20:0/a-13:0); Phosphate; TG(20:0/a-13:0/a-13:0); Water